One subsystem of 43997.0 (lanl/friendlyNets), a genome-scale metabolic model of Catonella morbi: 24 reactions and 16 genes.
The model file names no subsystems; reactions are grouped by the subsystem or pathway that their identifiers have in BiGG, VMH, KEGG or MetaCyc, so a group may be only a fragment of its pathway.

1. (3R)-3-Hydroxybutanoyl-[acyl-carrier-protein] hydro-lyase, EC 2.3.1.85, 2.3.1.86, 4.2.1.58
   (R)-3-Hydroxyoctanoyl-[acyl-carrier protein] <-> (2E)-Octenoyl-[acp] + H2O  (cytosol)
   Genes: ESL02012.1

2. (3R)-3-Hydroxybutanoyl-[acyl-carrier-protein] hydro-lyase, EC 4.2.1.58
   (R)-3-Hydroxybutanoyl-[acyl-carrier protein] <-> But-2-enoyl-[acyl-carrier protein] + H2O  (cytosol)
   Genes: ESL02012.1

3. (3R)-3-Hydroxypalmitoyl-[acyl-carrier-protein] hydro-lyase, EC 2.3.1.85, 2.3.1.86, 4.2.1.59
   HMA <-> (2E)-Tetradecenoyl-[acp] + H2O  (cytosol)
   Genes: ESL02012.1

4. (3R)-3-Hydroxypalmitoyl-[acyl-carrier-protein]:NADP+ oxidoreductase, EC 1.1.1.100, 2.3.1.85, 2.3.1.86
   R-3-hydroxypalmitoyl-acyl-carrierprotein- + NADP <-> 3-oxohexadecanoyl-acp + NADPH  (cytosol)
   Genes: ESL02517.1 or ESL02014.1

5. (3R)-3-Hydroxydodecanoyl-[acyl-carrier-protein]:NADP+ oxidoreductase, EC 1.1.1.100, 2.3.1.85, 2.3.1.86
   D-3-Hydroxydodecanoyl-[acp] + NADP <-> NADPH + 3-oxododecanoyl-acp  (cytosol)
   Genes: ESL02517.1 or ESL02014.1

6. (3R)-3-Hydroxydecanoyl-[acyl-carrier-protein]:NADP+ oxidoreductase, EC 1.1.1.100, 2.3.1.85, 2.3.1.86
   (R)-3-Hydroxydecanoyl-[acyl-carrier protein] + NADP <-> 3-oxodecanoyl-acp + NADPH + H+  (cytosol)
   Genes: ESL02517.1 or ESL02014.1

7. (3R)-3-Hydroxyhexanoyl-[acyl-carrier-protein]:NADP+ oxidoreductase, EC 1.1.1.100, 2.3.1.85, 2.3.1.86
   D-3-Hydroxyhexanoyl-[acp] + NADP <-> NADPH + 3-Oxohexanoyl-[acp]  (cytosol)
   Genes: ESL02517.1 or ESL02014.1

8. (3R)-3-Hydroxybutanoyl-[acyl-carrier-protein] hydro-lyase, EC 2.3.1.85, 2.3.1.86, 4.2.1.58
   D-3-Hydroxyhexanoyl-[acp] <-> (2E)-Hexenoyl-[acp] + H2O  (cytosol)
   Genes: ESL02012.1

9. (3R)-3-Hydroxybutanoyl-[acyl-carrier protein]:NADP+ oxidoreductase, EC 1.1.1.100, 2.3.1.85, 2.3.1.86
   NADP + (R)-3-Hydroxybutanoyl-[acyl-carrier protein] <-> NADPH + Acetoacetyl-ACP  (cytosol)
   Genes: ESL02517.1 or ESL02014.1

10. Palmitate:CoA ligase (AMP-forming), EC 6.2.1.3
   ATP + CoA + Palmitate -> Palmitoyl-CoA + PPi + AMP + H+  (cytosol)
   Genes: ESL03801.1 or ESL04268.1 or ESL03965.1

11. (3R)-3-Hydroxytetradecanoyl-[acyl-carrier-protein]:NADP+ oxidoreductase, EC 1.1.1.100, 2.3.1.85, 2.3.1.86
   NADP + HMA <-> NADPH + 3-oxotetradecanoyl-acp  (cytosol)
   Genes: ESL02517.1 or ESL02014.1

12. (3R)-3-Hydroxybutanoyl-[acyl-carrier-protein] hydro-lyase, EC 2.3.1.85, 2.3.1.86, 4.2.1.58
   D-3-Hydroxydodecanoyl-[acp] <-> (2E)-Dodecenoyl-[acp] + H2O  (cytosol)
   Genes: ESL02012.1

13. Acetyl-CoA:carbon-dioxide ligase (ADP-forming), EC 6.4.1.2
   ATP + Acetyl-CoA + H2CO3 -> ADP + Phosphate + H+ + Malonyl-CoA  (cytosol)
   Genes: ESL04538.1 or ESL04540.1 or ESL02018.1 or ESL04540.1 or ESL02019.1

14. Malonyl-CoA:[acyl-carrier-protein] S-malonyltransferase, EC 2.3.1.39, 2.3.1.85, 2.3.1.86
   H+ + Malonyl-CoA + ACP <-> CoA + Malonyl-acyl-carrierprotein-  (cytosol)
   Genes: ESL02015.1 or ESL03800.1 or ESL02022.1 or ESL04413.1

15. butyryl-[acyl-carrier protein]:malonyl-[acyl-carrier-protein] C-acyltransferase (decarboxylating), EC 2.3.1.179, 2.3.1.180, 2.3.1.41
   Butyryl-ACP + Malonyl-acyl-carrierprotein- -> 3-Oxohexanoyl-[acp] + CO2 + ACP  (cytosol)
   Genes: ESL02013.1

16. acetyl-CoA:[acyl-carrier-protein] S-acetyltransferase, EC 2.3.1.179, 2.3.1.180, 2.3.1.38
   Acetyl-CoA + ACP <-> CoA + Acetyl-ACP  (cytosol)
   Genes: ESL03800.1 or ESL02022.1 or ESL04413.1

17. Acyl-[acyl-carrier-protein]:malonyl-[acyl-carrier-protein] C-acyltransferase (decarboxylating), EC 2.3.1.179, 2.3.1.180, 2.3.1.41
   Acetyl-ACP + Malonyl-acyl-carrierprotein- -> CO2 + Acetoacetyl-ACP + ACP  (cytosol)
   Genes: ESL02013.1

18. hexanoyl-[acyl-carrier protein]:malonyl-[acyl-carrier-protein] C-acyltransferase (decarboxylating), EC 2.3.1.179, 2.3.1.180, 2.3.1.41
   Hexanoyl-ACP + H+ + Malonyl-acyl-carrierprotein- -> 3-oxooctanoyl-acp + CO2 + ACP  (cytosol)
   Genes: ESL02013.1

19. (3R)-3-Hydroxyoctanoyl-[acyl-carrier-protein]:NADP+ oxidoreductase, EC 1.1.1.100, 2.3.1.85, 2.3.1.86
   NADP + (R)-3-Hydroxyoctanoyl-[acyl-carrier protein] <-> NADPH + H+ + 3-oxooctanoyl-acp  (cytosol)
   Genes: ESL02517.1 or ESL02014.1

20. FabH, EC 2.3.1.180
   Acetyl-CoA + Malonyl-acyl-carrierprotein- -> Acetoacetyl-ACP + CoA + CO2  (cytosol)
   Genes: ESL02017.1

21. Decanoyl-[acyl-carrier protein]:malonyl-[acyl-carrier-protein] C-acyltransferase (decarboxylating), EC 2.3.1.179, 2.3.1.180, 2.3.1.41
   Decanoyl-ACP + Malonyl-acyl-carrierprotein- -> 3-oxododecanoyl-acp + CO2 + ACP  (cytosol)
   Genes: ESL02013.1

22. dodecanoyl-[acyl-carrier-protein]:malonyl-[acyl-carrier-protein] C-acyltransferase (decarboxylating), EC 2.3.1.179, 2.3.1.180, 2.3.1.41
   Dodecanoyl-ACP + Malonyl-acyl-carrierprotein- -> 3-oxotetradecanoyl-acp + CO2 + ACP  (cytosol)
   Genes: ESL02013.1

23. Tetradecanoyl-[acyl-carrier protein]:malonyl-[acyl-carrier-protein] C-acyltransferase (decarboxylating), EC 2.3.1.179, 2.3.1.180, 2.3.1.41
   Myristoyl-ACP + Malonyl-acyl-carrierprotein- -> CO2 + 3-oxohexadecanoyl-acp + ACP  (cytosol)
   Genes: ESL02013.1

24. Octanoyl-[acyl-carrier protein]:malonyl-[acyl-carrier-protein] C-acyltransferase (decarboxylating), EC 2.3.1.179, 2.3.1.180, 2.3.1.41
   Octanoyl-ACP + Malonyl-acyl-carrierprotein- -> CO2 + 3-oxodecanoyl-acp + ACP  (cytosol)
   Genes: ESL02013.1

Subsystem: Fatty acid biosynthesis